One subsystem of Gut microbiome atlas model msp_0893, a genome-scale metabolic model of Faecalibacterium prausnitzii 2 (metagenomic species pangenome msp_0893): 3 reactions.
The model file names no subsystems; reactions are grouped by the subsystem or pathway that their identifiers have in BiGG, VMH, KEGG or MetaCyc, so a group may be only a fragment of its pathway.

1. N-Formylanthranilate amidohydrolase, EC 3.5.1.9
   H2O + Formylanthranilate ⇌ Formate + H+ + Anthranilate  (cytosol)

2. N-Formyl-L-kynurenine amidohydrolase, EC 3.5.1.9
   H2O + N-Formylkynurenine ⇌ Formate + H+ + L-Kynurenine  (cytosol)

3. Aryl-formylamine amidohydrolase, EC 3.5.1.9
   H2O + 5-Hydroxy-N-formylkynurenine ⇌ Formate + H+ + 5-Hydroxykynurenine  (cytosol)

Subsystem: Tryptophan metabolism